A KEGG organism pathway
Organism: Rhodococcus erythropolis BG43 (Prokaryotes > Bacteria > Actinomycetota > Rhodococcus)
Projected from a reference pathway through KEGG orthologs, so not all of it need apply to this organism.
Only part of this genome's gene assignments is listed here.

[Reaction sequence 1]
1. Decaprenol phosphate + UDP-N-acetyl-D-glucosamine => GlcNAc-pyrophosphoryldecaprenol. UDP-N-acetyl-D-glucosamine + Decaprenol phosphate <=> UMP + GlcNAc-pyrophosphoryldecaprenol (R12075, EC 2.7.8.35). Catalysed by UDP-GlcNAc:undecaprenyl-phosphate/decaprenyl-phosphate GlcNAc-1-phosphate transferase: XU06_18345.
2. GlcNAc-pyrophosphoryldecaprenol + dTDP-L-rhamnose => Rhamnosyl-N-acetyl-glucosaminyl-decaprenyl diphosphate. dTDP-L-rhamnose + GlcNAc-pyrophosphoryldecaprenol <=> dTDP + Rhamnosyl-N-acetyl-glucosaminyl-decaprenyl diphosphate (R12077, EC 2.4.1.289). Catalysed by N-acetylglucosaminyl-diphospho-decaprenol L-rhamnosyltransferase: XU06_10485.
3. Rhamnosyl-N-acetyl-glucosaminyl-decaprenyl diphosphate + UDP-alpha-D-galactofuranose => Glycolipid 3. UDP-alpha-D-galactofuranose + Rhamnosyl-N-acetyl-glucosaminyl-decaprenyl diphosphate <=> UDP + Glycolipid 3 (R12078, EC 2.4.1.287). Catalysed by rhamnopyranosyl-N-acetylglucosaminyl-diphospho-decaprenol beta-1,3/1,4-galactofuranosyltransferase: XU06_01315.
4. Glycolipid 3 => Glycolipid 4. UDP-alpha-D-galactofuranose + Glycolipid 3 <=> UDP + Glycolipid 4 (R12079, EC 2.4.1.287). Catalysed by rhamnopyranosyl-N-acetylglucosaminyl-diphospho-decaprenol beta-1,3/1,4-galactofuranosyltransferase: XU06_01315.
5. Glycolipid 4 => Glycolipid 5. UDP-alpha-D-galactofuranose + Glycolipid 4 <=> UDP + Glycolipid 5 (R12080, EC 2.4.1.288). Catalysed by galactofuranosylgalactofuranosylrhamnosyl-N-acetylglucosaminyl-diphospho-decaprenol beta-1,5/1,6-galactofuranosyltransferase: XU06_01080, XU06_01300.

[Further reactions]
AGP + Trehalose monomycolate => mAGP. Trehalose monomycolate + AGP <=> alpha,alpha-Trehalose + mAGP (R13278, EC 2.3.1.-). Catalysed by diacylglycerol O-acyltransferase / trehalose O-mycolyltransferase / mycolyltransferase Ag85: XU06_01100, XU06_07195, XU06_07535, XU06_07540, XU06_09075, XU06_15850, XU06_16900, XU06_19115, XU06_19815, XU06_19820, XU06_26075.

[Other genes on the map]
XU06_01190: arabinofuranosyltransferase [K13686; EC 2.4.2.46]
XU06_01095: membrane protein [K13687; EC 2.4.2.-]
XU06_13375: membrane protein [K16647; EC 2.4.2.47]

This pathway is Arabinogalactan biosynthesis - Mycobacterium - Rhodococcus erythropolis BG43.
KEGG pathway reb00572
Class: Metabolism > Glycan biosynthesis and metabolism

[Modules complete in this genome]
Galactofuranan biosynthesis, decaprenyl phosphate + UDP-GlcNAc (+ dTDP-Rha/UDP-Galf) => GL-5 (M00888)
